Cell Envelope Biosynthesis in an organism or community that the file does not name
Subsystem of SRR9222422.asm1 (Gibbons-Lab/2021_microbiome_course_data), a genome-scale metabolic model of an organism or community that the file does not name. It holds 35 reactions and 30 genes.
The model file names no subsystems; reactions are grouped by the subsystem or pathway that their identifiers have in BiGG, VMH, KEGG or MetaCyc, so a group may be only a fragment of its pathway.

- (R)-3-Hydroxyoctanoyl-[acyl-carrier protein] => H2O + Trans-Oct-2-enoyl-[acyl-carrier protein] in the cytosol. 3-hydroxyacyl-[acyl-carrier-protein] dehydratase (n-C8:0) (EC 2.3.1.-, 2.3.1.85, 2.3.1.86, 4.2.1.58, 4.2.1.59, 4.2.1.61), encoded by k79_87_228. KEGG R04537; MetaNetX MNXR94888.
- H+ + NADH + Trans-Oct-2-enoyl-[acyl-carrier protein] => NAD+ + Octanoyl-ACP (n-C8:0ACP) in the cytosol. Enoyl-[acyl-carrier-protein] reductase (NADH) (n-C8:0) (EC 2.3.1.-), encoded by k79_117_3 or k79_87_224. MetaNetX MNXR97867.
- H2O + Octanoyl-ACP (n-C8:0ACP) => Acyl carrier protein + H+ + Octanoate (n-C8:0) in the cytosol. Fatty-acyl-ACP hydrolase (EC 3.1.2.21), no gene assigned. MetaNetX MNXR99125.
- Acyl carrier protein + ATP + Tetradecenoate (n-C14:1) => AMP + Diphosphate + Cis-tetradec-7-enoyl-[acyl-carrier protein] (n-C14:1) in the cytosol. Acyl-[acyl-carrier-protein] synthetase  (n-C14:1) (EC 6.2.1.20), encoded by k79_87_119. MetaNetX MNXR95141.
- Acyl carrier protein + ATP + Hexadecenoate (n-C16:1) => AMP + Cis-hexadec-9-enoyl-[acyl-carrier protein] (n-C16:1) + Diphosphate in the cytosol. Acyl-[acyl-carrier-protein] synthetase  (n-C16:1), encoded by k79_87_119. MetaNetX MNXR95143.
- Acyl carrier protein + ATP + Dodecanoate (n-C12:0) => AMP + Dodecanoyl-ACP (n-C12:0ACP) + Diphosphate in the cytosol. Acyl-[acyl-carrier-protein] synthetase  (n-C12:0) (EC 6.2.1.), encoded by k79_87_119. MetaNetX MNXR95146.
- Acyl carrier protein + ATP + Octanoate (n-C8:0) => AMP + Octanoyl-ACP (n-C8:0ACP) + Diphosphate in the cytosol. Acyl-[acyl-carrier-protein] synthetase  (n-C8:0) (EC 6.2.1.), encoded by k79_87_119. MetaNetX MNXR95148.
- H+ + NADPH + Trans-Oct-2-enoyl-[acyl-carrier protein] => NADP+ + Octanoyl-ACP (n-C8:0ACP) in the cytosol. Enoyl-[acyl-carrier-protein] reductase (NADPH) (n-C8:0) (EC 2.3.1.86), encoded by k79_117_3. MetaNetX MNXR97868.
- 2 D-Alanine + ATP <=> ADP + D-Alanyl-D-alanine + H+ + Phosphate in the cytosol. D-alanine-D-alanine ligase (reversible) (EC 6.3.2.4), encoded by k79_20_10 or k79_87_82. Rhea 11224, 11225; KEGG R01150; MetaNetX MNXR95678.
- D-Alanyl-D-alanine + ATP + UDP-N-acetylmuramoyl-L-alanyl-D-gamma-glutamyl-meso-2,6-diaminopimelate => ADP + H+ + Phosphate + UDP-N-acetylmuramoyl-L-alanyl-D-glutamyl-meso-2,6-diaminopimeloyl-D-alanyl-D-alanine in the cytosol. UDP-N-acetylmuramoyl-L-alanyl-D-glutamyl-meso-2,6-diaminopimeloyl-D-alanyl-D-alanine synthetase (EC 6.3.2.10), encoded by k79_33_18 or k79_45_44 or k79_87_80. MetaNetX MNXR105094.
- Undecaprenyl phosphate + UDP-N-acetylmuramoyl-L-alanyl-D-glutamyl-meso-2,6-diaminopimeloyl-D-alanyl-D-alanine => Undecaprenyl-diphospho-N-acetylmuramoyl-L-alanyl-D-glutamyl-meso-2,6-diaminopimeloyl-D-alanyl-D-alanine + UMP in the cytosol. Phospho-N-acetylmuramoyl-pentapeptide-transferase (meso-2,6-diaminopimelate) (EC 2.7.8.13), encoded by k79_119_8. MetaNetX MNXR102373.
- UDP-N-acetyl-D-glucosamine + Undecaprenyl-diphospho-N-acetylmuramoyl-L-alanyl-D-glutamyl-meso-2,6-diaminopimeloyl-D-alanyl-D-alanine => H+ + Undecaprenyl-diphospho-N-acetylmuramoyl-(N-acetylglucosamine)-L-ala-D-glu-meso-2,6-diaminopimeloyl-D-ala-D-ala + UDP in the cytosol. UDP-N-acetylglucosamine-N-acetylmuramyl-(pentapeptide)pyrophosphoryl-undecaprenol N-acetylglucosamine transferase (EC 2.4.1.227), encoded by k79_119_5 or k79_68_135. Rhea 31227, 31228; KEGG R05032, R06174; MetaNetX MNXR139325.
- Dodecanoyl-CoA (n-C12:0CoA) + H2O => CoA + Dodecanoate (n-C12:0) + H+ in the cytosol. Fatty-acid-CoA thioesterase (dodecanoate) (EC 3.1.2.2), no gene assigned. MetaNetX MNXR99128.
- H2O + Tetradecanoyl-CoA (n-C14:0CoA) => CoA + H+ + Tetradecanoate (n-C14:0) in the cytosol. Fatty-acid-CoA thioesterase (tetradecanoate) (EC 3.1.2.2), no gene assigned. MetaNetX MNXR99129.
- H2O + Palmitoyl-CoA (n-C16:0CoA) => CoA + H+ + Hexadecanoate (n-C16:0) in the cytosol. Fatty-acid-CoA thioesterase (hexadecanoate) (EC 3.1.2.2, 3.1.2.22), no gene assigned. Rhea 16645, 16646; KEGG R01274; MetaNetX MNXR99131.
- H2O + Octadecenoyl-CoA (n-C18:1CoA) => CoA + H+ + Octadecenoate (n-C18:1) in the cytosol. Fatty-acid-CoA thioesterase (octadecenoate), no gene assigned. MetaNetX MNXR99134.
- ATP [cytosol] + CoA [cytosol] + H+ [periplasm] + Tetradecenoate (n-C14:1) [periplasm] => AMP [cytosol] + H+ [cytosol] + Diphosphate [cytosol] + Tetradecenoyl-CoA (n-C14:1CoA) [cytosol]. Fatty-acid-CoA ligase (tetradecenoate transport via vectoral Co-A coupling), no gene assigned. MetaNetX MNXR99149.
- H2O + Tetradecenoyl-CoA (n-C14:1CoA) => CoA + H+ + Tetradecenoate (n-C14:1) in the cytosol. Fatty-acid-CoA thioesterase (tetradecenoate), no gene assigned. MetaNetX MNXR99130.
- ATP [cytosol] + CoA [cytosol] + H+ [periplasm] + Hexadecenoate (n-C16:1) [periplasm] => AMP [cytosol] + H+ [cytosol] + Hexadecenoyl-CoA (n-C16:1CoA) [cytosol] + Diphosphate [cytosol]. Fatty-acid-CoA ligase (hexadecenoate transport via vectoral Co-A coupling), no gene assigned. MetaNetX MNXR99158.
- H2O + Hexadecenoyl-CoA (n-C16:1CoA) => CoA + H+ + Hexadecenoate (n-C16:1) in the cytosol. Fatty-acid-CoA thioesterase (hexadecenoate), no gene assigned. MetaNetX MNXR99132.
- Acetyl-CoA + D-Glucosamine 1-phosphate => N-Acetyl-D-glucosamine 1-phosphate + CoA + H+ in the cytosol. Glucosamine-1-phosphate N-acetyltransferase (EC 2.3.1.157, 2.3.1.4), encoded by k79_84_18. MetaNetX MNXR99841.
- N-Acetyl-D-glucosamine 1-phosphate + H+ + UTP => Diphosphate + UDP-N-acetyl-D-glucosamine in the cytosol. UDP-N-acetylglucosamine diphosphorylase (EC 2.7.7.23), encoded by k79_84_18. MetaNetX MNXR105033.
- Phosphoenolpyruvate + UDP-N-acetyl-D-glucosamine => Phosphate + UDP-N-acetyl-3-O-(1-carboxyvinyl)-D-glucosamine in the cytosol. UDP-N-acetylglucosamine 1-carboxyvinyltransferase (EC 2.5.1.7), encoded by k79_31_49. Rhea 18681, 18682; KEGG R00660; MetaNetX MNXR105032.
- H+ + NADPH + UDP-N-acetyl-3-O-(1-carboxyvinyl)-D-glucosamine => NADP+ + UDP-N-acetylmuramate in the cytosol. UDP-N-acetylenolpyruvoylglucosamine reductase (EC 1.3.1.98), encoded by k79_119_4. Rhea 12248, 12249; KEGG R03192; MetaNetX MNXR141027.
- L-Alanine + ATP + UDP-N-acetylmuramate => ADP + H+ + Phosphate + UDP-N-acetylmuramoyl-L-alanine in the cytosol. UDP-N-acetylmuramoyl-L-alanine synthetase (EC 6.3.2.8), encoded by k79_72_73. Rhea 23372, 23373; KEGG R03193; MetaNetX MNXR141024.
- ATP + D-Glutamate + UDP-N-acetylmuramoyl-L-alanine => ADP + H+ + Phosphate + UDP-N-acetylmuramoyl-L-alanyl-D-glutamate in the cytosol. UDP-N-acetylmuramoyl-L-alanyl-D-glutamate synthetase (EC 6.3.2.9), encoded by k79_119_7. Rhea 16429, 16430; KEGG R02783; MetaNetX MNXR105038.
- Meso-2,6-Diaminoheptanedioate + ATP + UDP-N-acetylmuramoyl-L-alanyl-D-glutamate => ADP + H+ + Phosphate + UDP-N-acetylmuramoyl-L-alanyl-D-gamma-glutamyl-meso-2,6-diaminopimelate in the cytosol. UDP-N-acetylmuramoyl-L-alanyl-D-glutamyl-meso-2,6-diaminopimelate synthetase (EC 6.3.2.13), encoded by k79_98_1. MetaNetX MNXR105013.
- D-Glucose 1-phosphate + H+ + UTP => Diphosphate + UDPglucose in the cytosol. UTP-glucose-1-phosphate uridylyltransferase (irreversible) (EC 2.7.7.64, 2.7.7.9), encoded by k79_122_8 or k79_30_32 or k79_78_23 or (k79_30_32 and k79_78_23). Rhea 19889, 19890; KEGG R00289; MetaNetX MNXR143121.
- D-Fructose 6-phosphate + L-Glutamine => D-Glucosamine 6-phosphate + L-Glutamate in the cytosol. Glutamine-fructose-6-phosphate transaminase (EC 2.6.1.16), encoded by k79_84_7 or k79_87_67. MetaNetX MNXR100107.
- D-Glucosamine 1-phosphate <=> D-Glucosamine 6-phosphate in the cytosol. Phosphoglucosamine mutase (EC 5.4.2.10), encoded by k79_75_9 or k79_87_66. Rhea 23424, 23425; KEGG R02060; MetaNetX MNXR102526.
- D-Glutamate <=> L-Glutamate in the cytosol. Glutamate racemase (EC 5.1.1.3), encoded by k79_20_30. Rhea 12813, 12814; KEGG R00260; MetaNetX MNXR100288.
- H2O + Undecaprenyl diphosphate => H+ + Phosphate + Undecaprenyl phosphate in the cytosol. Undecaprenyl-diphosphatase, encoded by k79_107_1 or k79_96_7. Rhea 17069, 17070; MetaNetX MNXR105042.
- H2O + Undecaprenyl diphosphate => H+ + Phosphate + Undecaprenyl phosphate in the extracellular space. Undecaprenyl-diphosphatase (periplasm), encoded by k79_96_7. Rhea 17069, 17070; MetaNetX MNXR105042.
- GDP-D-mannose + H2O => GMP + 2 H+ + D-Mannose 1-phosphate in the cytosol. GDP-mannose phyrophosphatase (EC 3.6.1.-, 3.6.1.21), no gene assigned. Rhea 27978, 27979; KEGG R00881; MetaNetX MNXR100092.
- GDP + H+ + D-Mannose 1-phosphate => GDP-D-mannose + Phosphate in the cytosol. Mannose-1-phosphate guanylyltransferase (GDP) (EC 2.7.7.22), encoded by k79_122_2 or k79_81_19. Rhea 12905, 12906; KEGG R00883; MetaNetX MNXR101376.

Genes: k79_87_228, k79_87_119, k79_20_10, k79_87_82, k79_117_3, k79_87_224, k79_84_18, k79_122_8, k79_30_32, k79_78_23, k79_84_7, k79_87_67, k79_20_30, k79_122_2, k79_81_19, k79_119_8, k79_75_9, k79_87_66, k79_98_1, k79_31_49, k79_119_5, k79_68_135, k79_119_7, k79_72_73, k79_119_4, k79_107_1, k79_96_7, k79_33_18, k79_45_44, k79_87_80